Glycerophospholipid metabolism in Achromobacter xylosoxidans (part 1 of 2)
Subsystem of Achromobacter xylosoxidans GCA_013413495.1 (cristalzucsd/Achromobacter_xylosoxidans), a genome-scale metabolic model of Achromobacter xylosoxidans. It holds 159 reactions and 31 genes.
The model file names no subsystems; reactions are grouped by the subsystem or pathway that their identifiers have in BiGG, VMH, KEGG or MetaCyc, so a group may be only a fragment of its pathway.

reaction | equation | compartment | EC | gene rule | PMID
GPDDA1: Glycerophosphodiester phosphodiesterase (Glycerophosphocholine) | Sn-Glycero-3-phosphocholine + H2O => H+ + Glycerol 3-phosphate + Choline | cytoplasm | 3.1.4.46, 3.1.4.2 | G_NYS12809__46__1 | -
PGSA180: Phosphatidylglycerol synthase (n-C18:0) | Glycerol 3-phosphate + CDP-1,2-dioctadecanoylglycerol => H+ + CMP + Phosphatidylglycerophosphate (dioctadecanoyl, n-C18:0) | cytoplasm | 2.7.8.5 | G_NYS16679__46__1 | -
PGPP180: Phosphatidylglycerol phosphate phosphatase (n-C18:0) | H2O + Phosphatidylglycerophosphate (dioctadecanoyl, n-C18:0) => Phosphate + Phosphatidylglycerol (dioctadecanoyl, n-C18:0) | cytoplasm | 3.1.3.27 | G_NYS14736__46__1 | -
G3PAT141: Glycerol-3-phosphate acyltransferase (C14:1) | Glycerol 3-phosphate + Cis-tetradec-7-enoyl-[acyl-carrier protein] (n-C14:1) => 1-tetradec-7-enoyl-sn-glycerol 3-phosphate + Acyl carrier protein | cytoplasm | 2.3.1.15 | G_NYS13528__46__1 | -
AGPAT141: 1-tetradec-7-enoyl-sn-glycerol 3-phosphate O-acyltransferase (n-C14:1) | Cis-tetradec-7-enoyl-[acyl-carrier protein] (n-C14:1) + 1-tetradec-7-enoyl-sn-glycerol 3-phosphate => 1,2-ditetradec-7-enoyl-sn-glycerol 3-phosphate + Acyl carrier protein | cytoplasm | 2.3.1.51 | G_NYS14528__46__1 or G_NYS13098__46__1 | -
DASYN141: CDP-diacylglycerol synthetase (n-C14:1) | H+ + 1,2-ditetradec-7-enoyl-sn-glycerol 3-phosphate + CTP => CDP-1,2-ditetradec-7-enoylglycerol + Diphosphate | cytoplasm | 2.7.7.41 | G_NYS12961__46__1 | -
PGSA141: Phosphatidylglycerol synthase (n-C14:1) | Glycerol 3-phosphate + CDP-1,2-ditetradec-7-enoylglycerol => Phosphatidylglycerophosphate (ditetradec-7-enoyl, n-C14:1) + H+ + CMP | cytoplasm | - | G_NYS14990__46__1 | -
PGPP141: Phosphatidylglycerol phosphate phosphatase (n-C14:1) | Phosphatidylglycerophosphate (ditetradec-7-enoyl, n-C14:1) + H2O => Phosphate + Phosphatidylglycerol (ditetradec-7-enoyl, n-C14:1) | cytoplasm | - | G_NYS14736__46__1 | -
PSSA141: Phosphatidylserine syntase (n-C14:1) | L-Serine + CDP-1,2-ditetradec-7-enoylglycerol => H+ + CMP + Phosphatidylserine (ditetradec-7-enoyl, n-C14:1) | cytoplasm | - | G_NYS13356__46__1 | -
PSD141: Phosphatidylserine decarboxylase (n-C14:1) | H+ + Phosphatidylserine (ditetradec-7-enoyl, n-C14:1) => Phosphatidylethanolamine (ditetradec-7-enoyl, n-C14:1) + CO2 | cytoplasm | - | G_NYS12678__46__1 | -
G3PAT181: Glycerol-3-phosphate acyltransferase (C18:1) | Glycerol 3-phosphate + Cis-octadec-11-enoyl-[acyl-carrier protein] (n-C18:1) => 1-octadec-11-enoyl-sn-glycerol 3-phosphate + Acyl carrier protein | cytoplasm | 2.3.1.15 | G_NYS13528__46__1 | -
AGPAT181: 1-octadec-7-enoyl-sn-glycerol 3-phosphate O-acyltransferase (n-C18:1) | 1-octadec-11-enoyl-sn-glycerol 3-phosphate + Cis-octadec-11-enoyl-[acyl-carrier protein] (n-C18:1) => 1,2-dioctadec-11-enoyl-sn-glycerol 3-phosphate + Acyl carrier protein | cytoplasm | 2.3.1.51 | G_NYS14528__46__1 or G_NYS13098__46__1 | -
DASYN181: CDP-diacylglycerol synthetase (n-C18:1) | H+ + 1,2-dioctadec-11-enoyl-sn-glycerol 3-phosphate + CTP => Diphosphate + CDP-1,2-dioctadec-11-enoylglycerol | cytoplasm | 2.7.7.41 | G_NYS12961__46__1 | -
PGSA181: Phosphatidylglycerol synthase (n-C18:1) | Glycerol 3-phosphate + CDP-1,2-dioctadec-11-enoylglycerol => H+ + CMP + Phosphatidylglycerophosphate (dioctadec-11-enoyl, n-C18:1) | cytoplasm | 2.7.8.5 | G_NYS16679__46__1 | -
PGPP181: Phosphatidylglycerol phosphate phosphatase (n-C18:1) | H2O + Phosphatidylglycerophosphate (dioctadec-11-enoyl, n-C18:1) => Phosphate + Phosphatidylglycerol (dioctadec-11-enoyl, n-C18:1) | cytoplasm | 3.1.3.27 | G_NYS14736__46__1 | -
CFAS180G: Cyclopropane fatty acid synthase (Phosphatidylglycerol, n-C18:0) | 2 S-Adenosyl-L-methionine + Phosphatidylglycerol (dioctadec-11-enoyl, n-C18:1) => 2 H+ + 2 S-Adenosyl-L-homocysteine + Cyclopropane phosphatidylglycerol (dioctadec-11,12-cyclo-anoyl, n-C18:0 cyclo) | cytoplasm | 2.1.1.79 | G_NYS11874__46__1 or G_NYS16730__46__1 | -
PSSA181: Phosphatidylserine syntase (n-C18:1) | L-Serine + CDP-1,2-dioctadec-11-enoylglycerol => H+ + Phosphatidylserine (dioctadec-11-enoyl, n-C18:1) + CMP | cytoplasm | 2.7.8.8 | G_NYS13356__46__1 | -
PSD181: Phosphatidylserine decarboxylase (n-C18:1) | H+ + Phosphatidylserine (dioctadec-11-enoyl, n-C18:1) => Phosphatidylethanolamine (dioctadec-11-enoyl, n-C18:1) + CO2 | cytoplasm | 4.1.1.65 | G_NYS12678__46__1 | -
CFAS180E: Cyclopropane fatty acid synthase (Phosphatidylethanolamine, n-C18:0) | 2 S-Adenosyl-L-methionine + Phosphatidylethanolamine (dioctadec-11-enoyl, n-C18:1) => 2 H+ + 2 S-Adenosyl-L-homocysteine + Cyclopropane phosphatidylethanolamine (dioctadec-11,12-cyclo-anoyl, n-C18:0 cyclo) | cytoplasm | 2.1.1.79 | G_NYS11874__46__1 or G_NYS16730__46__1 | -
G3PAT140: Glycerol-3-phosphate acyltransferase (C14:0) | Glycerol 3-phosphate + Myristoyl-ACP (n-C14:0ACP) => 1-tetradecanoyl-sn-glycerol 3-phosphate + Acyl carrier protein | cytoplasm | 2.3.1.15 | G_NYS13524__46__1 | -
AGPAT140: 1-tetradecanoyl-sn-glycerol 3-phosphate O-acyltransferase (n-C14:0) | 1-tetradecanoyl-sn-glycerol 3-phosphate + Myristoyl-ACP (n-C14:0ACP) => 1,2-ditetradecanoyl-sn-glycerol 3-phosphate + Acyl carrier protein | cytoplasm | 2.3.1.51 | G_NYS14528__46__1 or G_NYS13098__46__1 | -
DASYN140: CDP-diacylglycerol synthetase (n-C14:0) | H+ + CTP + 1,2-ditetradecanoyl-sn-glycerol 3-phosphate => CDP-1,2-ditetradecanoylglycerol + Diphosphate | cytoplasm | 2.7.7.41 | G_NYS12961__46__1 | -
PGSA140: Phosphatidylglycerol synthase (n-C14:0) | Glycerol 3-phosphate + CDP-1,2-ditetradecanoylglycerol => H+ + Phosphatidylglycerophosphate (ditetradecanoyl, n-C14:0) + CMP | cytoplasm | - | G_NYS16679__46__1 | -
PGPP140: Phosphatidylglycerol phosphate phosphatase (n-C14:0) | Phosphatidylglycerophosphate (ditetradecanoyl, n-C14:0) + H2O => Phosphate + Phosphatidylglycerol (ditetradecanoyl, n-C14:0) | cytoplasm | - | G_NYS14736__46__1 | -
G3PAT160: Glycerol-3-phosphate acyltransferase (C16:0) | Glycerol 3-phosphate + Palmitoyl-ACP (n-C16:0ACP) => 1-hexadecanoyl-sn-glycerol 3-phosphate + Acyl carrier protein | cytoplasm | 2.3.1.15 | G_NYS13528__46__1 | -
AGPAT160: 1-hexadecanoyl-sn-glycerol 3-phosphate O-acyltransferase (n-C16:0) | 1-hexadecanoyl-sn-glycerol 3-phosphate + Palmitoyl-ACP (n-C16:0ACP) => 1,2-dihexadecanoyl-sn-glycerol 3-phosphate + Acyl carrier protein | cytoplasm | 2.3.1.51 | G_NYS14528__46__1 or G_NYS13098__46__1 | -
DASYN160: CDP-diacylglycerol synthetase (n-C16:0) | 1,2-dihexadecanoyl-sn-glycerol 3-phosphate + H+ + CTP => Diphosphate + CDP-1,2-dihexadecanoylglycerol | cytoplasm | 2.7.7.41 | G_NYS12961__46__1 | -
PGSA160: Phosphatidylglycerol synthase (n-C16:0) | Glycerol 3-phosphate + CDP-1,2-dihexadecanoylglycerol => H+ + Phosphatidylglycerophosphate (dihexadecanoyl, n-C16:0) + CMP | cytoplasm | 2.7.8.5 | G_NYS16679__46__1 | -
PGPP160: Phosphatidylglycerol phosphate phosphatase (n-C16:0) | Phosphatidylglycerophosphate (dihexadecanoyl, n-C16:0) + H2O => Phosphate + Phosphatidylglycerol (dihexadecanoyl, n-C16:0) | cytoplasm | 3.1.3.27 | G_NYS14736__46__1 | -
PSSA160: Phosphatidylserine syntase (n-C16:0) | L-Serine + CDP-1,2-dihexadecanoylglycerol => H+ + Phosphatidylserine (dihexadecanoyl, n-C16:0) + CMP | cytoplasm | 2.7.8.8 | G_NYS13356__46__1 | -
PSD160: Phosphatidylserine decarboxylase (n-C16:0) | H+ + Phosphatidylserine (dihexadecanoyl, n-C16:0) => Phosphatidylethanolamine (dihexadecanoyl, n-C16:0) + CO2 | cytoplasm | 4.1.1.65 | G_NYS12678__46__1 | -
G3PAT161: Glycerol-3-phosphate acyltransferase (C16:1) | Glycerol 3-phosphate + Cis-hexadec-9-enoyl-[acyl-carrier protein] (n-C16:1) => 1-hexadec-9-enoyl-sn-glycerol 3-phosphate + Acyl carrier protein | cytoplasm | 2.3.1.15 | G_NYS13528__46__1 | -
AGPAT161: 1-hexadec-7-enoyl-sn-glycerol 3-phosphate O-acyltransferase (n-C16:1) | Cis-hexadec-9-enoyl-[acyl-carrier protein] (n-C16:1) + 1-hexadec-9-enoyl-sn-glycerol 3-phosphate => 1,2-dihexadec-9-enoyl-sn-glycerol 3-phosphate + Acyl carrier protein | cytoplasm | 2.3.1.51 | G_NYS14528__46__1 or G_NYS13098__46__1 | -
DASYN161: CDP-diacylglycerol synthetase (n-C16:1) | H+ + CTP + 1,2-dihexadec-9-enoyl-sn-glycerol 3-phosphate => CDP-1,2-dihexadec-9-enoylglycerol + Diphosphate | cytoplasm | 2.7.7.41 | G_NYS12961__46__1 | -
PSSA161: Phosphatidylserine syntase (n-C16:1) | CDP-1,2-dihexadec-9-enoylglycerol + L-Serine => H+ + Phosphatidylserine (dihexadec-9-enoyl, n-C16:1) + CMP | cytoplasm | 2.7.8.8 | G_NYS13356__46__1 | -
PSD161: Phosphatidylserine decarboxylase (n-C16:1) | H+ + Phosphatidylserine (dihexadec-9-enoyl, n-C16:1) => Phosphatidylethanolamine (dihexadec-9enoyl, n-C16:1) + CO2 | cytoplasm | 4.1.1.65 | G_NYS12678__46__1 | -
CFAS160E: Cyclopropane fatty acid synthase (Phosphatidylethanolamine, n-C16:0) | 2 S-Adenosyl-L-methionine + Phosphatidylethanolamine (dihexadec-9enoyl, n-C16:1) => 2 H+ + Cyclopropane phosphatidylethanolamine (dihexadec-9,10-cyclo-anoyl, n-C16:0 cyclo) + 2 S-Adenosyl-L-homocysteine | cytoplasm | 2.1.1.79 | G_NYS11874__46__1 or G_NYS16730__46__1 | -
PGSA161: Phosphatidylglycerol synthase (n-C16:1) | CDP-1,2-dihexadec-9-enoylglycerol + Glycerol 3-phosphate => H+ + Phosphatidylglycerophosphate (dihexadec-9-enoyl, n-C16:1) + CMP | cytoplasm | 2.7.8.5 | G_NYS16679__46__1 | -
PGPP161: Phosphatidylglycerol phosphate phosphatase (n-C16:1) | Phosphatidylglycerophosphate (dihexadec-9-enoyl, n-C16:1) + H2O => Phosphatidylglycerol (dihexadec-9-enoyl, n-C16:1) + Phosphate | cytoplasm | 3.1.3.27 | G_NYS14736__46__1 | -
CFAS160G: Cyclopropane fatty acid synthase (Phosphatidylglycerol, n-C16:0) | Phosphatidylglycerol (dihexadec-9-enoyl, n-C16:1) + 2 S-Adenosyl-L-methionine => 2 H+ + 2 S-Adenosyl-L-homocysteine + Cyclopropane phosphatidylglycerol (dihexadec-9,10-cyclo-anoyl, n-C16:0 cyclo) | cytoplasm | 2.1.1.79 | G_NYS11874__46__1 or G_NYS16730__46__1 | -
G3PAT120: Glycerol-3-phosphate acyltransferase (C12:0) | Glycerol 3-phosphate + Dodecanoyl-ACP (n-C12:0ACP) => 1-dodecanoyl-sn-glycerol 3-phosphate + Acyl carrier protein | cytoplasm | 2.3.1.15 | G_NYS13528__46__1 | -
AGPAT120: 1-tetradecanoyl-sn-glycerol 3-phosphate O-acyltransferase (n-C12:0) | Dodecanoyl-ACP (n-C12:0ACP) + 1-dodecanoyl-sn-glycerol 3-phosphate => 1,2-didodecanoyl-sn-glycerol 3-phosphate + Acyl carrier protein | cytoplasm | 2.3.1.51 | G_NYS14528__46__1 or G_NYS13098__46__1 | -
DASYN120: CDP-diacylglycerol synthetase (n-C12:0) | H+ + CTP + 1,2-didodecanoyl-sn-glycerol 3-phosphate => CDP-1,2-didodecanoylglycerol + Diphosphate | cytoplasm | 2.7.7.41 | G_NYS12961__46__1 | -
PGSA120: Phosphatidylglycerol synthase (n-C12:0) | CDP-1,2-didodecanoylglycerol + Glycerol 3-phosphate => H+ + CMP + Phosphatidylglycerophosphate (didodecanoyl, n-C12:0) | cytoplasm | 2.7.8.5 | G_NYS16679__46__1 | -
PGPP120: Phosphatidylglycerol phosphate phosphatase (n-C14:0) | H2O + Phosphatidylglycerophosphate (didodecanoyl, n-C12:0) => Phosphate + Phosphatidylglycerol (didodecanoyl, n-C12:0) | cytoplasm | 3.1.3.27 | G_NYS14736__46__1 | -
PSSA120: Phosphatidylserine syntase (n-C12:0) | CDP-1,2-didodecanoylglycerol + L-Serine => H+ + Phosphatidylserine (didodecanoyl, n-C12:0) + CMP | cytoplasm | 2.7.8.8 | G_NYS13356__46__1 | -
PSD120: Phosphatidylserine decarboxylase (n-C12:0) | H+ + Phosphatidylserine (didodecanoyl, n-C12:0) => Phosphatidylethanolamine (didodecanoyl, n-C12:0) + CO2 | cytoplasm | 4.1.1.65 | G_NYS12678__46__1 | -
APG3PAT120: Acyl-phosphate:glycerol-3-phosphate acyltransferase (C12:0) | Glycerol 3-phosphate + Dodecanoly-phosphate (n-C12:0) => H+ + Phosphate + 1-dodecanoyl-sn-glycerol 3-phosphate | cytoplasm | - | G_NYS12825__46__1 | -
APG3PAT180: Acyl-phosphate:glycerol-3-phosphate acyltransferase (C18:0) | Glycerol 3-phosphate + Octadecanoyl-phosphate (n-C18:0) => H+ + Phosphate + 1-octadecanoyl-sn-glycerol 3-phosphate | cytoplasm | - | G_NYS12825__46__1 | -
AGPAT180: 1-octadecanoyl-sn-glycerol 3-phosphate O-acyltransferase (n-C18:0) | Octadecanoyl-ACP (n-C18:0ACP) + 1-octadecanoyl-sn-glycerol 3-phosphate => 1,2-dioctadecanoyl-sn-glycerol 3-phosphate + Acyl carrier protein | cytoplasm | 2.3.1.51 | G_NYS14528__46__1 or G_NYS13098__46__1 | -
DASYN180: CDP-diacylglycerol synthetase (n-C18:0) | H+ + CTP + 1,2-dioctadecanoyl-sn-glycerol 3-phosphate => CDP-1,2-dioctadecanoylglycerol + Diphosphate | cytoplasm | 2.7.7.41 | G_NYS12961__46__1 | -
PSSA180: Phosphatidylserine syntase (n-C18:0) | L-Serine + CDP-1,2-dioctadecanoylglycerol => H+ + Phosphatidylserine (dioctadecanoyl, n-C18:0) + CMP | cytoplasm | 2.7.8.8 | G_NYS13356__46__1 | -
PSD180: Phosphatidylserine decarboxylase (n-C18:0) | H+ + Phosphatidylserine (dioctadecanoyl, n-C18:0) => Phosphatidylethanolamine (dioctadecanoyl, n-C18:0) + CO2 | cytoplasm | 4.1.1.65 | G_NYS12678__46__1 | -
APG3PAT161: Acyl-phosphate:glycerol-3-phosphate acyltransferase (C16:1) | Glycerol 3-phosphate + Hexadecanoyl-phosphate (n-C16:1) => H+ + Phosphate + 1-hexadec-9-enoyl-sn-glycerol 3-phosphate | cytoplasm | - | G_NYS12825__46__1 | -
APG3PAT160: Acyl-phosphate:glycerol-3-phosphate acyltransferase (C16:0) | Glycerol 3-phosphate + Hexadecanoyl-phosphate (n-C16:0) => H+ + 1-hexadecanoyl-sn-glycerol 3-phosphate + Phosphate | cytoplasm | - | G_NYS12825__46__1 | -
APG3PAT181: Acyl-phosphate:glycerol-3-phosphate acyltransferase (C18:1) | Glycerol 3-phosphate + Octadecanoyl-phosphate (n-C18:1) => 1-octadec-11-enoyl-sn-glycerol 3-phosphate + H+ + Phosphate | cytoplasm | - | G_NYS12825__46__1 | -
APG3PAT141: Acyl-phosphate:glycerol-3-phosphate acyltransferase (C14:1) | Glycerol 3-phosphate + Tetradecanoyl-phosphate (n-C14:1) => H+ + Phosphate + 1-tetradec-7-enoyl-sn-glycerol 3-phosphate | cytoplasm | - | G_NYS12825__46__1 | -
APG3PAT140: Acyl-phosphate:glycerol-3-phosphate acyltransferase (C14:0) | Glycerol 3-phosphate + Tetradecanoyl-phosphate (n-C14:0) => H+ + Phosphate + 1-tetradecanoyl-sn-glycerol 3-phosphate | cytoplasm | - | G_NYS12825__46__1 | -
G3PAT180: Glycerol-3-phosphate acyltransferase (C18:0) | Glycerol 3-phosphate + Octadecanoyl-ACP (n-C18:0ACP) => 1-octadecanoyl-sn-glycerol 3-phosphate + Acyl carrier protein | cytoplasm | 2.3.1.15 | G_NYS12825__46__1 | -
GPDDA5: Glycerophosphodiester phosphodiesterase (Glycerophosphoinositol) | H2O + Sn-Glycero-3-phospho-1-inositol => H+ + Glycerol 3-phosphate + Myo-Inositol | cytoplasm | 3.1.4.44 | G_NYS12809__46__1 | -
GPDDA1pp: Glycerophosphodiester phosphodiesterase (Glycerophosphocholine) | H2O + Sn-Glycero-3-phosphocholine => H+ + Choline + Glycerol 3-phosphate | periplasm | 3.1.4.46, 3.1.4.2 | G_NYS12809__46__1 | -
GPDDA3pp: Glycerophosphodiester phosphodiesterase (Glycerophosphoserine) | H2O + Glycerophosphoserine => H+ + L-Serine + Glycerol 3-phosphate | periplasm | 3.1.4.46 | G_NYS12809__46__1 | -
GPDDA4: Glycerophosphodiester phosphodiesterase (Glycerophosphoglycerol) | Glycerophosphoglycerol + H2O => H+ + Glycerol 3-phosphate + Glycerol | cytoplasm | 3.1.4.46 | G_NYS12809__46__1 | -
LPLIPAL2E180: Lysophospholipase L2 (2-acylglycerophosphoethanolamine, n-C18:0) | H2O + 2-Acyl-sn-glycero-3-phosphoethanolamine (n-C18:0) => H+ + Octadecanoate (n-C18:0) + Sn-Glycero-3-phosphoethanolamine | cytoplasm | 3.1.1.5 | G_NYS14375__46__1 | -
GPDDA2: Glycerophosphodiester phosphodiesterase (Glycerophosphoethanolamine) | Sn-Glycero-3-phosphoethanolamine + H2O => H+ + Glycerol 3-phosphate + Ethanolamine | cytoplasm | 3.1.4.46, 3.1.4.2 | G_NYS12809__46__1 | -
2AGPGAT180: 2-acyl-glycerophospho-glycerol acyltransferase (n-C18:0) | Octadecanoate (n-C18:0) + 2-Acyl-sn-glycero-3-phosphoglycerol (n-C18:0) + ATP => Diphosphate + Phosphatidylglycerol (dioctadecanoyl, n-C18:0) + AMP | cytoplasm | - | G_NYS14508__46__1 | -
2AGPEAT180: 2-acyl-glycerophospho-ethanolamine acyltransferase (n-C18:0) | Octadecanoate (n-C18:0) + ATP + 2-Acyl-sn-glycero-3-phosphoethanolamine (n-C18:0) => Diphosphate + Phosphatidylethanolamine (dioctadecanoyl, n-C18:0) + AMP | cytoplasm | 2.3.1.40 | G_NYS13043__46__1 or G_NYS11211__46__1 or G_NYS16707__46__1 or G_NYS12078__46__1 or G_NYS16627__46__1 or G_NYS14508__46__1 | -
PGPP140pp: Phosphatidylglycerol phosphate phosphatase (periplasm, n-C14:0) | H2O + Phosphatidylglycerophosphate (ditetradecanoyl, n-C14:0) => Phosphatidylglycerol (ditetradecanoyl, n-C14:0) + Phosphate | periplasm | - | G_NYS14736__46__1 | -
CLPNS140pp: Cardiolipin synthase (periplasmic, n-C14:0) | 2 Phosphatidylglycerol (ditetradecanoyl, n-C14:0) <=> Cardiolipin (tetratetradecanoyl, n-C14:0) + Glycerol | periplasm | - | G_NYS11359__46__1 or G_NYS14988__46__1 or G_NYS16814__46__1 | -
CLPNS181pp: Cardiolipin synthase (periplasmic, n-C18:1) | 2 Phosphatidylglycerol (dioctadec-11-enoyl, n-C18:1) <=> Glycerol + Cardiolipin (tetraoctadec-11-enoyl, n-C18:1) | periplasm | - | G_NYS11359__46__1 or G_NYS16814__46__1 | -
CLPNS141pp: Cardiolipin synthase (periplasmic, n-C14:1) | 2 Phosphatidylglycerol (ditetradec-7-enoyl, n-C14:1) <=> Cardiolipin (tetratetradec-7-enoyl, n-C14:1) + Glycerol | periplasm | - | G_NYS11359__46__1 or G_NYS14988__46__1 or G_NYS16814__46__1 | -
CLPNS161pp: Cardiolipin synthase (periplasmic, n-C16:1) | 2 Phosphatidylglycerol (dihexadec-9-enoyl, n-C16:1) <=> Glycerol + Cardiolipin (tetrahexadec-9-enoyl, n-C16:1) | periplasm | - | - | -
CLPNH161pp: Cardiolipin hydrolase (periplasm, n-C16:1) | H2O + Cardiolipin (tetrahexadec-9-enoyl, n-C16:1) => H+ + 1,2-dihexadec-9-enoyl-sn-glycerol 3-phosphate + Phosphatidylglycerol (dihexadec-9-enoyl, n-C16:1) | periplasm | - | - | -
CLPNS160pp: Cardiolipin synthase (periplasmic, n-C16:0) | 2 Phosphatidylglycerol (dihexadecanoyl, n-C16:0) <=> Glycerol + Cardiolipin (tetrahexadecanoyl, n-C16:0) | periplasm | - | G_NYS11359__46__1 | -
CLPNS120pp: Cardiolipin synthase (periplasmic, n-C12:0) | 2 Phosphatidylglycerol (didodecanoyl, n-C12:0) <=> Cardiolipin (tetradodecanoyl, n-C12:0) + Glycerol | periplasm | - | G_NYS11359__46__1 | -
CLPNS180pp: Cardiolipin synthase (periplasmic, n-C18:0) | 2 Phosphatidylglycerol (dioctadecanoyl, n-C18:0) <=> Glycerol + Cardiolipin (tetraoctadecanoyl, n-C18:0) | periplasm | - | G_NYS11359__46__1 | -
PGPP141pp: Phosphatidylglycerol phosphate phosphatase (periplasm, n-C14:1) | H2O + Phosphatidylglycerophosphate (ditetradec-7-enoyl, n-C14:1) => Phosphatidylglycerol (ditetradec-7-enoyl, n-C14:1) + Phosphate | periplasm | - | G_NYS14736__46__1 | -
PLIPA2G141pp: Phospholipase A2 (phosphatidylglycerol, n-C14:1) (periplasm) | H2O + Phosphatidylglycerol (ditetradec-7-enoyl, n-C14:1) => H+ + Tetradecenoate (n-C14:1) + 1-Acyl-sn-glycero-3-phosphoglycerol (n-C14:1) | periplasm | - | G_NYS16769__46__1 | -
LPLIPAL1G141pp: Lysophospholipase L1 (2-acylglycerophosphoglycerol, n-C14:1) (periplasm) | H2O + 1-Acyl-sn-glycero-3-phosphoglycerol (n-C14:1) => H+ + Tetradecenoate (n-C14:1) + Glycerophosphoglycerol | periplasm | - | G_NYS12806__46__1 | -
GPDDA4pp: Glycerophosphodiester phosphodiesterase (Glycerophosphoglycerol) | H2O + Glycerophosphoglycerol => H+ + Glycerol + Glycerol 3-phosphate | periplasm | 3.1.4.46 | G_NYS12809__46__1 | -
PGPP160pp: Phosphatidylglycerol phosphate phosphatase (periplasm, n-C16:0) | H2O + Phosphatidylglycerophosphate (dihexadecanoyl, n-C16:0) => Phosphatidylglycerol (dihexadecanoyl, n-C16:0) + Phosphate | periplasm | 3.1.3.27 | G_NYS14736__46__1 | -